Sphingolipid metabolism in Clostridium bolteae 90B7
Subsystem of AGORA2 Clostridium bolteae 90B7, a genome-scale metabolic model of Clostridium bolteae 90B7, version 2.01. It holds 5 reactions and 8 genes.

1. N-Acetyl-D-galactosaminyl-(N-acetylneuraminyl)-D-galactosyl-D-glucosylceramide Hydrolase
   N-Acetyl-D-galactosaminyl-1,4-beta-N-acetylneuraminyl-2,3-alpha-D- galactosyl-1,4-beta-D-glucosylceramide + Water ⇌ N-acetylneuraminate + GA2  (cytosol)
   Genes: HMPREF1096_RS11455 or HMPREF1096_RS22895 or HMPREF1096_RS26135 or HMPREF1096_RS21815 or WP_002566526.1

2. (N-Acetylneuraminyl)-D-galactosyl-D-glucosylceramide hydrolase
   beta-D-Galactosyl-1,4-beta-D-glucosylceramide + N-acetylneuraminate ⇌ alpha-N-acetylneuraminosyl-(2->3)-beta-D-galactosyl-(1->4)-beta-D-glucosylceramide(1-) + Water  (cytosol)
   Genes: HMPREF1096_RS21815 or HMPREF1096_RS26135 or WP_002566526.1 or HMPREF1096_RS11455 or HMPREF1096_RS22895

3. beta-D-Galactosyl-1,4-beta-D-glucosylceramide galactohydrolase
   beta-D-Galactosyl-1,4-beta-D-glucosylceramide + Water ⇌ D-Galactose + D-glucosyl-N-acylsphingosine  (cytosol)
   Genes: WP_002568128.1 or HMPREF1096_RS06625 or HMPREF1096_RS19560

4. beta-D-Galactosyl-1,4-beta-D-glucosylceramide galactohydrolase
   beta-D-Galactosyl-1,4-beta-D-glucosylceramide + Water ⇌ beta D-Galactose + D-glucosyl-N-acylsphingosine  (cytosol)
   Genes: HMPREF1096_RS06625 or WP_002568128.1 or HMPREF1096_RS19560

5. Sialidase, Cytosol (Neu2)
   N-acetylneuraminosyl-D-galactosyl-N-acetyl-D-galactosaminyl-(N-acetylneuraminosyl)-D-galactosyl-D-glucosylceramide dianion + Water → N-acetylneuraminate + ganglioside GM1  (cytosol)
   Genes: HMPREF1096_RS26135 or HMPREF1096_RS21815 or WP_002566526.1 or HMPREF1096_RS11455 or HMPREF1096_RS22895

Genes: HMPREF1096_RS11455, HMPREF1096_RS22895, HMPREF1096_RS26135, HMPREF1096_RS21815, WP_002566526.1, WP_002568128.1, HMPREF1096_RS06625, HMPREF1096_RS19560